Sphingolipid metabolism in an organism or community that the file does not name
Subsystem of tarmodel2 (hongzhonglu/AlphaGEM), a genome-scale metabolic model of an organism or community that the file does not name. It holds 88 reactions and 18 genes.

1. IPS phospholipase C (r_0596), EC 3.1.4.-
   H2O + mannosylinositol phosphorylceramide A (C24) -> ceramide-1 (C24) + mannose-1D-myo-inositol 1-phosphate  (er)
   Genes: A0A1D8PT33
   Evidence: PMID 11006294, 18296751

2. ceramide-1 hydroxylase (24C) (r_0259), EC 1.-.-.-
   ceramide-1 (C24) + H+ + NADPH + oxygen -> ceramide-2 (C24) + H2O + NADP(+)  (er)
   Genes: Q5A0J3
   Evidence: PMID 18296751, 9368039

3. ceramide-3 synthase (24C) (r_0267), EC 1.-.-.-
   ceramide-2 (C24) + H+ + NADPH + oxygen -> ceramide-3 (C24) + H2O + NADP(+)  (er)
   Genes: Q5A668
   Evidence: PMID 18296751, 9368039

4. ceramide-4 synthase (24C) (r_0269), EC 1.-.-.-
   ceramide-3 (C24) + H+ + NADPH + oxygen -> ceramide-4 (C24) + H2O + NADP(+)  (er)
   Genes: Q5A668
   Evidence: PMID 18296751, 9368039

5. dihydroceramidase (r_0342), EC 3.5.1.-
   ceramide-2 (C24) + H2O -> lignoceric acid + phytosphingosine  (er)
   Genes: Q5A0Z2
   Evidence: PMID 10900202, 18296751
   Note: model.S(611,299) curated (PR #222)

6. dihydroceramidase (r_0340), EC 3.5.1.-
   lignoceric acid + sphinganine <-> ceramide-1 (C24) + H2O  (er)
   Genes: Q5A0Z2
   Evidence: PMID 10900202, 18296751
   Note: model.S(611,297) curated (PR #222)

7. ceramide-1 hydroxylase (24C) (r_0260), EC 1.-.-.-
   ceramide-1 (C24) + H+ + NADPH + oxygen -> ceramide-2' (C24) + H2O + NADP(+)  (er)
   Genes: Q5A668
   Evidence: PMID 18296751, 9368039

8. phytoceramidase (r_0919), EC 3.5.1.-
   lignoceric acid + phytosphingosine -> ceramide-2 (C24) + H2O  (er)
   Genes: Q5A0Z2
   Evidence: PMID 10702247, 18296751
   Note: model.S(611,708) curated (PR #222)

9. sphingolipid long chain base kinase (phytosphingosine) (r_1006), EC 2.7.1.91
   ATP + phytosphingosine -> ADP + H+ + phytosphingosine 1-phosphate  (er)
   Genes: Q5A3L3
   Evidence: PMID 18296751, 9677363

10. Phytosphingosine phosphate lyase (r_0921), EC 4.1.2.27
   phytosphingosine 1-phosphate -> 2-hydroxyhexadecanal + O-phosphoethanolamine  (er)
   Genes: A0A1D8PJQ9
   Evidence: PMID 18296751, 9334171

11. sphingoid base-phosphate phosphatase (phytosphingosine 1-phosphate) (r_1004), EC 3.1.3.-
   H2O + phytosphingosine 1-phosphate -> phosphate + phytosphingosine  (er)
   Genes: Q5A905
   Evidence: PMID 18296751, 9353337, 9419344

12. ceramide-2 synthase (24C) (r_0265), EC 2.3.1.24
   phytosphingosine + tetracosanoyl-CoA -> ceramide-2 (C24) + CoA + H+  (er)
   Genes: Q5A879 and Q5A879
   Evidence: PMID 11387200, 15692566, 18296751

13. ceramide-2 synthase (26C) (r_0266), EC 2.3.1.24
   hexacosanoyl-CoA + phytosphingosine -> ceramide-2 (C26) + CoA + H+  (er)
   Genes: Q5A879 and Q5A879
   Evidence: PMID 11387200, 15692566, 18296751
   Note: MetaNetX ID curated (PR #220) | alternative MetaNetX ID MNXR110323 (PR #220)

14. ceramide-3 synthase (26C) (r_0268), EC 1.-.-.-
   ceramide-2 (C26) + H+ + NADPH + oxygen -> ceramide-3 (C26) + H2O + NADP(+)  (er)
   Genes: Q5A668
   Evidence: PMID 18296751, 9368039

15. ceramide-4 synthase (26C) (r_0270), EC 1.-.-.-
   ceramide-3 (C26) + H+ + NADPH + oxygen -> ceramide-4 (C26) + H2O + NADP(+)  (er)
   Genes: Q5A668
   Evidence: PMID 18296751, 9368039

16. dihydroceramidase (r_0343), EC 3.5.1.-
   ceramide-2 (C26) + H2O -> cerotic acid + phytosphingosine  (er)
   Genes: Q5A0Z2
   Evidence: PMID 10900202, 18296751
   Note: model.S(611,300) curated (PR #222)

17. dihydroceramidase (r_0341), EC 3.5.1.-
   cerotic acid + sphinganine <-> ceramide-1 (C26) + H2O  (er)
   Genes: Q5A0Z2
   Evidence: PMID 10900202, 18296751
   Note: model.S(611,298) curated (PR #222)

18. ceramide-1 hydroxylase (26C) (r_0261), EC 1.-.-.-
   ceramide-1 (C26) + H+ + NADPH + oxygen -> ceramide-2 (C26) + H2O + NADP(+)  (er)
   Genes: Q5A0J3
   Evidence: PMID 18296751, 9368039

19. ceramide-1 hydroxylase (26C) (r_0262), EC 1.-.-.-
   ceramide-1 (C26) + H+ + NADPH + oxygen -> ceramide-2' (C26) + H2O + NADP(+)  (er)
   Genes: Q5A668
   Evidence: PMID 18296751, 9368039

20. IPS phospholipase C (r_0597), EC 3.1.4.-
   H2O + mannosylinositol phosphorylceramide A (C26) -> ceramide-1 (C26) + mannose-1D-myo-inositol 1-phosphate  (er)
   Genes: A0A1D8PT33
   Evidence: PMID 11006294, 18296751

21. IPS phospholipase C (r_0598), EC 3.1.4.-
   H2O + mannosylinositol phosphorylceramide B' (C24) -> ceramide-2' (C24) + mannose-1D-myo-inositol 1-phosphate  (er)
   Genes: A0A1D8PT33
   Evidence: PMID 11006294, 18296751

22. IPS phospholipase C (r_0599), EC 3.1.4.-
   H2O + mannosylinositol phosphorylceramide B' (C26) -> ceramide-2' (C26) + mannose-1D-myo-inositol 1-phosphate  (er)
   Genes: A0A1D8PT33
   Evidence: PMID 11006294, 18296751

23. IPS phospholipase C (r_0600), EC 3.1.4.-
   H2O + mannosylinositol phosphorylceramide B (C24) -> ceramide-2 (C24) + mannose-1D-myo-inositol 1-phosphate  (er)
   Genes: A0A1D8PT33
   Evidence: PMID 11006294, 18296751

24. IPS phospholipase C (r_0601), EC 3.1.4.-
   H2O + mannosylinositol phosphorylceramide B (C26) -> ceramide-2 (C26) + mannose-1D-myo-inositol 1-phosphate  (er)
   Genes: A0A1D8PT33
   Evidence: PMID 11006294, 18296751

25. IPS phospholipase C (r_0602), EC 3.1.4.-
   H2O + mannosylinositol phosphorylceramide C (C24) -> ceramide-3 (C24) + mannose-1D-myo-inositol 1-phosphate  (er)
   Genes: A0A1D8PT33
   Evidence: PMID 11006294, 18296751

26. IPS phospholipase C (r_0603), EC 3.1.4.-
   H2O + mannosylinositol phosphorylceramide C (C26) -> ceramide-3 (C26) + mannose-1D-myo-inositol 1-phosphate  (er)
   Genes: A0A1D8PT33
   Evidence: PMID 11006294, 18296751

27. IPS phospholipase C (r_0604), EC 3.1.4.-
   H2O + mannosylinositol phosphorylceramide D (C24) -> ceramide-4 (C24) + mannose-1D-myo-inositol 1-phosphate  (er)
   Genes: A0A1D8PT33
   Evidence: PMID 11006294, 18296751

28. IPS phospholipase C (r_0605), EC 3.1.4.-
   H2O + mannosylinositol phosphorylceramide D (C26) -> ceramide-4 (C26) + mannose-1D-myo-inositol 1-phosphate  (er)
   Genes: A0A1D8PT33
   Evidence: PMID 11006294, 18296751

29. IPS phospholipase C (r_0606), EC 3.1.4.-
   H2O + inositol phosphomannosylinositol phosphoceramide A (C24) -> ceramide-1 (C24) + mannose-(1D-myo-inositol 1-phosphate)2  (er)
   Genes: A0A1D8PT33
   Evidence: PMID 11006294, 18296751

30. IPS phospholipase C (r_0607), EC 3.1.4.-
   H2O + inositol phosphomannosylinositol phosphoceramide A (C26) -> ceramide-1 (C26) + mannose-(1D-myo-inositol 1-phosphate)2  (er)
   Genes: A0A1D8PT33
   Evidence: PMID 11006294, 18296751

31. IPS phospholipase C (r_0608), EC 3.1.4.-
   H2O + inositol phosphomannosylinositol phosphoceramide B' (C24) -> ceramide-2' (C24) + mannose-(1D-myo-inositol 1-phosphate)2  (er)
   Genes: A0A1D8PT33
   Evidence: PMID 11006294, 18296751

32. IPS phospholipase C (r_0609), EC 3.1.4.-
   H2O + inositol phosphomannosylinositol phosphoceramide B' (C26) -> ceramide-2' (C26) + mannose-(1D-myo-inositol 1-phosphate)2  (er)
   Genes: A0A1D8PT33
   Evidence: PMID 11006294, 18296751

33. IPS phospholipase C (r_0610), EC 3.1.4.-
   H2O + inositol phosphomannosylinositol phosphoceramide B (C24) -> ceramide-2 (C24) + mannose-(1D-myo-inositol 1-phosphate)2  (er)
   Genes: A0A1D8PT33
   Evidence: PMID 11006294, 18296751

34. IPS phospholipase C (r_0611), EC 3.1.4.-
   H2O + inositol phosphomannosylinositol phosphoceramide B (C26) -> ceramide-2 (C26) + mannose-(1D-myo-inositol 1-phosphate)2  (er)
   Genes: A0A1D8PT33
   Evidence: PMID 11006294, 18296751

35. IPS phospholipase C (r_0612), EC 3.1.4.-
   H2O + inositol phosphomannosylinositol phosphoceramide C (C24) -> ceramide-3 (C24) + mannose-(1D-myo-inositol 1-phosphate)2  (er)
   Genes: A0A1D8PT33
   Evidence: PMID 11006294, 18296751

36. IPS phospholipase C (r_0613), EC 3.1.4.-
   H2O + inositol phosphomannosylinositol phosphoceramide C (C26) -> ceramide-3 (C26) + mannose-(1D-myo-inositol 1-phosphate)2  (er)
   Genes: A0A1D8PT33
   Evidence: PMID 11006294, 18296751

37. IPS phospholipase C (r_0614), EC 3.1.4.-
   H2O + inositol phosphomannosylinositol phosphoceramide D (C24) -> ceramide-4 (C24) + mannose-(1D-myo-inositol 1-phosphate)2  (er)
   Genes: A0A1D8PT33
   Evidence: PMID 11006294, 18296751

38. IPS phospholipase C (r_0615), EC 3.1.4.-
   H2O + inositol phosphomannosylinositol phosphoceramide D (C26) -> ceramide-4 (C26) + mannose-(1D-myo-inositol 1-phosphate)2  (er)
   Genes: A0A1D8PT33
   Evidence: PMID 11006294, 18296751

39. IPS phospholipase C (r_0616), EC 3.1.4.-
   H2O + inositol-P-ceramide A (C24) -> 1D-myo-inositol 3-phosphate + ceramide-1 (C24) + 2 H+  (mitochondrion)
   Genes: A0A1D8PT33
   Evidence: PMID 17880915, 18296751
   Note: model.S(606,481) curated (PR #222)

40. IPS phospholipase C (r_0617), EC 3.1.4.-
   H2O + inositol-P-ceramide A (C26) -> 1D-myo-inositol 3-phosphate + ceramide-1 (C26) + 2 H+  (mitochondrion)
   Genes: A0A1D8PT33
   Evidence: PMID 17880915, 18296751
   Note: model.S(606,482) curated (PR #222)

41. IPS phospholipase C (r_0618), EC 3.1.4.-
   H2O + inositol-P-ceramide B' (C24) -> 1D-myo-inositol 3-phosphate + ceramide-2' (C24) + 2 H+  (mitochondrion)
   Genes: A0A1D8PT33
   Evidence: PMID 17880915, 18296751
   Note: model.S(606,483) curated (PR #222)

42. IPS phospholipase C (r_0619), EC 3.1.4.-
   H2O + inositol-P-ceramide B' (C26) -> 1D-myo-inositol 3-phosphate + ceramide-2' (C26) + 2 H+  (mitochondrion)
   Genes: A0A1D8PT33
   Evidence: PMID 17880915, 18296751
   Note: model.S(606,484) curated (PR #222)

43. IPS phospholipase C (r_0620), EC 3.1.4.-
   H2O + inositol-P-ceramide B (C24) -> 1D-myo-inositol 3-phosphate + ceramide-2 (C24) + 2 H+  (mitochondrion)
   Genes: A0A1D8PT33
   Evidence: PMID 17880915, 18296751
   Note: model.S(606,485) curated (PR #222)

44. IPS phospholipase C (r_0621), EC 3.1.4.-
   H2O + inositol-P-ceramide B (C26) -> 1D-myo-inositol 3-phosphate + ceramide-2 (C26) + 2 H+  (mitochondrion)
   Genes: A0A1D8PT33
   Evidence: PMID 17880915, 18296751
   Note: model.S(606,486) curated (PR #222)

45. IPS phospholipase C (r_0622), EC 3.1.4.-
   H2O + inositol-P-ceramide C (C24) -> 1D-myo-inositol 3-phosphate + ceramide-3 (C24) + 2 H+  (mitochondrion)
   Genes: A0A1D8PT33
   Evidence: PMID 17880915, 18296751
   Note: model.S(606,487) curated (PR #222)

46. IPS phospholipase C (r_0623), EC 3.1.4.-
   H2O + inositol-P-ceramide C (C26) -> 1D-myo-inositol 3-phosphate + ceramide-3 (C26) + 2 H+  (mitochondrion)
   Genes: A0A1D8PT33
   Evidence: PMID 17880915, 18296751
   Note: model.S(606,488) curated (PR #222)

47. IPS phospholipase C (r_0624), EC 3.1.4.-
   H2O + inositol-P-ceramide D (C24) -> 1D-myo-inositol 3-phosphate + ceramide-4 (C24) + 2 H+  (mitochondrion)
   Genes: A0A1D8PT33
   Evidence: PMID 17880915, 18296751
   Note: model.S(606,489) curated (PR #222)

48. IPS phospholipase C (r_0625), EC 3.1.4.-
   H2O + inositol-P-ceramide D (C26) -> 1D-myo-inositol 3-phosphate + ceramide-4 (C26) + 2 H+  (mitochondrion)
   Genes: A0A1D8PT33
   Evidence: PMID 17880915, 18296751
   Note: model.S(606,490) curated (PR #222)

49. IPS phospholipase C (r_0626), EC 3.1.4.-
   H2O + mannosylinositol phosphorylceramide A (C24) -> ceramide-1 (C24) + mannose-1D-myo-inositol 1-phosphate  (mitochondrion)
   Genes: A0A1D8PT33
   Evidence: PMID 17880915, 18296751

50. IPS phospholipase C (r_0627), EC 3.1.4.-
   H2O + mannosylinositol phosphorylceramide A (C26) -> ceramide-1 (C26) + mannose-1D-myo-inositol 1-phosphate  (mitochondrion)
   Genes: A0A1D8PT33
   Evidence: PMID 17880915, 18296751

51. IPS phospholipase C (r_0628), EC 3.1.4.-
   H2O + mannosylinositol phosphorylceramide B' (C24) -> ceramide-2' (C24) + mannose-1D-myo-inositol 1-phosphate  (mitochondrion)
   Genes: A0A1D8PT33
   Evidence: PMID 17880915, 18296751

52. IPS phospholipase C (r_0629), EC 3.1.4.-
   H2O + mannosylinositol phosphorylceramide B' (C26) -> ceramide-2' (C26) + mannose-1D-myo-inositol 1-phosphate  (mitochondrion)
   Genes: A0A1D8PT33
   Evidence: PMID 17880915, 18296751

53. IPS phospholipase C (r_0630), EC 3.1.4.-
   H2O + mannosylinositol phosphorylceramide B (C24) -> ceramide-2 (C24) + mannose-1D-myo-inositol 1-phosphate  (mitochondrion)
   Genes: A0A1D8PT33
   Evidence: PMID 17880915, 18296751

54. IPS phospholipase C (r_0631), EC 3.1.4.-
   H2O + mannosylinositol phosphorylceramide B (C26) -> ceramide-2 (C26) + mannose-1D-myo-inositol 1-phosphate  (mitochondrion)
   Genes: A0A1D8PT33
   Evidence: PMID 17880915, 18296751

55. IPS phospholipase C (r_0632), EC 3.1.4.-
   H2O + mannosylinositol phosphorylceramide C (C24) -> ceramide-3 (C24) + mannose-1D-myo-inositol 1-phosphate  (mitochondrion)
   Genes: A0A1D8PT33
   Evidence: PMID 17880915, 18296751

56. IPS phospholipase C (r_0633), EC 3.1.4.-
   H2O + mannosylinositol phosphorylceramide C (C26) -> ceramide-3 (C26) + mannose-1D-myo-inositol 1-phosphate  (mitochondrion)
   Genes: A0A1D8PT33
   Evidence: PMID 17880915, 18296751

57. IPS phospholipase C (r_0634), EC 3.1.4.-
   H2O + mannosylinositol phosphorylceramide D (C24) -> ceramide-4 (C24) + mannose-1D-myo-inositol 1-phosphate  (mitochondrion)
   Genes: A0A1D8PT33
   Evidence: PMID 17880915, 18296751

58. IPS phospholipase C (r_0635), EC 3.1.4.-
   H2O + mannosylinositol phosphorylceramide D (C26) -> ceramide-4 (C26) + mannose-1D-myo-inositol 1-phosphate  (mitochondrion)
   Genes: A0A1D8PT33
   Evidence: PMID 17880915, 18296751

59. IPS phospholipase C (r_0636), EC 3.1.4.-
   H2O + inositol phosphomannosylinositol phosphoceramide A (C24) -> ceramide-1 (C24) + mannose-(1D-myo-inositol 1-phosphate)2  (mitochondrion)
   Genes: A0A1D8PT33
   Evidence: PMID 17880915, 18296751

60. IPS phospholipase C (r_0637), EC 3.1.4.-
   H2O + inositol phosphomannosylinositol phosphoceramide A (C26) -> ceramide-1 (C26) + mannose-(1D-myo-inositol 1-phosphate)2  (mitochondrion)
   Genes: A0A1D8PT33
   Evidence: PMID 17880915, 18296751

61. IPS phospholipase C (r_0638), EC 3.1.4.-
   H2O + inositol phosphomannosylinositol phosphoceramide B' (C24) -> ceramide-2' (C24) + mannose-(1D-myo-inositol 1-phosphate)2  (mitochondrion)
   Genes: A0A1D8PT33
   Evidence: PMID 17880915, 18296751

62. IPS phospholipase C (r_0639), EC 3.1.4.-
   H2O + inositol phosphomannosylinositol phosphoceramide B' (C26) -> ceramide-2' (C26) + mannose-(1D-myo-inositol 1-phosphate)2  (mitochondrion)
   Genes: A0A1D8PT33
   Evidence: PMID 17880915, 18296751

63. IPS phospholipase C (r_0640), EC 3.1.4.-
   H2O + inositol phosphomannosylinositol phosphoceramide B (C24) -> ceramide-2 (C24) + mannose-(1D-myo-inositol 1-phosphate)2  (mitochondrion)
   Genes: A0A1D8PT33
   Evidence: PMID 17880915, 18296751

64. IPS phospholipase C (r_0641), EC 3.1.4.-
   H2O + inositol phosphomannosylinositol phosphoceramide B (C26) -> ceramide-2 (C26) + mannose-(1D-myo-inositol 1-phosphate)2  (mitochondrion)
   Genes: A0A1D8PT33
   Evidence: PMID 17880915, 18296751

65. IPS phospholipase C (r_0642), EC 3.1.4.-
   H2O + inositol phosphomannosylinositol phosphoceramide C (C24) -> ceramide-3 (C24) + mannose-(1D-myo-inositol 1-phosphate)2  (mitochondrion)
   Genes: A0A1D8PT33
   Evidence: PMID 17880915, 18296751

66. IPS phospholipase C (r_0643), EC 3.1.4.-
   H2O + inositol phosphomannosylinositol phosphoceramide C (C26) -> ceramide-3 (C26) + mannose-(1D-myo-inositol 1-phosphate)2  (mitochondrion)
   Genes: A0A1D8PT33
   Evidence: PMID 17880915, 18296751

67. IPS phospholipase C (r_0644), EC 3.1.4.-
   H2O + inositol phosphomannosylinositol phosphoceramide D (C24) -> ceramide-4 (C24) + mannose-(1D-myo-inositol 1-phosphate)2  (mitochondrion)
   Genes: A0A1D8PT33
   Evidence: PMID 17880915, 18296751

68. IPS phospholipase C (r_0645), EC 3.1.4.-
   H2O + inositol phosphomannosylinositol phosphoceramide D (C26) -> ceramide-4 (C26) + mannose-(1D-myo-inositol 1-phosphate)2  (mitochondrion)
   Genes: A0A1D8PT33
   Evidence: PMID 17880915, 18296751

69. IPS phospholipase C (r_0646), EC 3.1.4.-
   H2O + inositol-P-ceramide A (C24) -> 1D-myo-inositol 1-phosphate + ceramide-1 (C24) + 2 H+  (er)
   Genes: A0A1D8PT33
   Evidence: PMID 11006294, 18296751
   Note: model.S(602,511) curated (PR #222)

70. IPS phospholipase C (r_0647), EC 3.1.4.-
   H2O + inositol-P-ceramide A (C26) -> 1D-myo-inositol 1-phosphate + ceramide-1 (C26) + 2 H+  (er)
   Genes: A0A1D8PT33
   Evidence: PMID 11006294, 18296751
   Note: model.S(602,512) curated (PR #222)

71. IPS phospholipase C (r_0648), EC 3.1.4.-
   H2O + inositol-P-ceramide B' (C24) -> 1D-myo-inositol 1-phosphate + ceramide-2' (C24) + 2 H+  (er)
   Genes: A0A1D8PT33
   Evidence: PMID 11006294, 18296751
   Note: model.S(602,513) curated (PR #222)

72. IPS phospholipase C (r_0649), EC 3.1.4.-
   H2O + inositol-P-ceramide B' (C26) -> 1D-myo-inositol 1-phosphate + ceramide-2' (C26) + 2 H+  (er)
   Genes: A0A1D8PT33
   Evidence: PMID 11006294, 18296751
   Note: model.S(602,514) curated (PR #222)

73. IPS phospholipase C (r_0650), EC 3.1.4.-
   H2O + inositol-P-ceramide B (C24) -> 1D-myo-inositol 1-phosphate + ceramide-2 (C24) + 2 H+  (er)
   Genes: A0A1D8PT33
   Evidence: PMID 11006294, 18296751
   Note: model.S(602,515) curated (PR #222)

74. IPS phospholipase C (r_0651), EC 3.1.4.-
   H2O + inositol-P-ceramide B (C26) -> 1D-myo-inositol 1-phosphate + ceramide-2 (C26) + 2 H+  (er)
   Genes: A0A1D8PT33
   Evidence: PMID 11006294, 18296751
   Note: model.S(602,516) curated (PR #222)

75. IPS phospholipase C (r_0652), EC 3.1.4.-
   H2O + inositol-P-ceramide C (C24) -> 1D-myo-inositol 1-phosphate + ceramide-3 (C24) + 2 H+  (er)
   Genes: A0A1D8PT33
   Evidence: PMID 11006294, 18296751
   Note: model.S(602,517) curated (PR #222)

76. IPS phospholipase C (r_0653), EC 3.1.4.-
   H2O + inositol-P-ceramide C (C26) -> 1D-myo-inositol 1-phosphate + ceramide-3 (C26) + 2 H+  (er)
   Genes: A0A1D8PT33
   Evidence: PMID 11006294, 18296751
   Note: model.S(602,518) curated (PR #222)

77. IPS phospholipase C (r_0654), EC 3.1.4.-
   H2O + inositol-P-ceramide D (C24) -> 1D-myo-inositol 1-phosphate + ceramide-4 (C24) + 2 H+  (er)
   Genes: A0A1D8PT33
   Evidence: PMID 11006294, 18296751
   Note: model.S(602,519) curated (PR #222)

78. IPS phospholipase C (r_0655), EC 3.1.4.-
   H2O + inositol-P-ceramide D (C26) -> 1D-myo-inositol 1-phosphate + ceramide-4 (C26) + 2 H+  (er)
   Genes: A0A1D8PT33
   Evidence: PMID 11006294, 18296751
   Note: model.S(602,520) curated (PR #222)

79. 2-Propyn-1-al:NAD+ oxidoreductase (r_4295), EC 1.2.1.3
   H2O + NAD + 2-Propynal <-> 2 H+ + NADH + Propynoate  (cytosol)
   Genes: Q5AH20 or A0A1D8PC76
   Note: added after new annotation (PR #142)

80. 3alpha,7alpha-Dihydroxy-5beta-cholestan-26-al:NAD+ oxidoreductase (r_4300), EC 1.2.1.3
   H2O + NAD + 3alpha,7alpha-Dihydroxy-5beta-cholestan-26-al <-> 2 H+ + NADH + 3alpha,7alpha-Dihydroxy-5beta-cholestanate  (cytosol)
   Genes: Q5AH20 or A0A1D8PC76
   Note: added after new annotation (PR #142)

81. serine palmitotransferase (r_0993), EC 2.3.1.50
   H+ + L-serine + palmitoyl-CoA -> 3-ketosphinganine + CO2 + CoA  (er)
   Genes: Q5A8J7 and Q5A8J7 and A0A1D8PEV5 and A0A1D8PGI9 and Q5A325 and Q5AKV0 and Q5A7S3
   Evidence: PMID 10713067, 18296751, 2066332, 8058731
   Note: model.S(602,761) curated (PR #222)

82. 3-dehydrosphinganine reductase (r_0041), EC 1.1.1.102
   3-ketosphinganine + H+ + NADPH -> NADP(+) + sphinganine  (er)
   Genes: A0A1D8PCJ0 or Q59RQ2
   Evidence: PMID 18296751, 9804843
   Note: model.S(602,36) curated (PR #222)

83. phytosphingosine synthesis (r_0922), EC 1.-.-.-
   H+ + NADPH + oxygen + sphinganine -> H2O + NADP(+) + phytosphingosine  (er)
   Genes: Q5A0J3
   Evidence: PMID 18296751, 9368039
   Note: MetaNetX ID curated (PR #220) | alternative MetaNetX ID MNXR110321 (PR #220)

84. sphingolipid long chain base kinase (sphinganine) (r_1007), EC 2.7.1.91
   ATP + sphinganine -> ADP + H+ + sphinganine 1-phosphate  (er)
   Genes: Q5A3L3
   Evidence: PMID 18296751, 9677363

85. sphinganine phosphate lyase (r_1003), EC 4.1.2.27
   sphinganine 1-phosphate -> hexadecanal + O-phosphoethanolamine  (er)
   Genes: A0A1D8PJQ9
   Evidence: PMID 18296751, 9334171

86. sphingoid base-phosphate phosphatase (sphinganine 1-phosphatase) (r_1005), EC 3.1.3.-
   H2O + sphinganine 1-phosphate -> phosphate + sphinganine  (er)
   Genes: Q5A905
   Evidence: PMID 18296751, 9353337, 9419344

87. ceramide-1 synthase (24C) (r_0263), EC 2.3.1.24
   sphinganine + tetracosanoyl-CoA -> ceramide-1 (C24) + CoA + H+  (er)
   Genes: Q5A879 and Q5A879
   Evidence: PMID 11387200, 15692566, 18296751

88. ceramide-1 synthase (26C) (r_0264), EC 2.3.1.24
   hexacosanoyl-CoA + sphinganine -> ceramide-1 (C26) + CoA + H+  (er)
   Genes: Q5A879 and Q5A879
   Evidence: PMID 11387200, 15692566, 18296751
   Note: MetaNetX ID curated (PR #220) | alternative MetaNetX ID MNXR110315 (PR #220)